L-glutamate degradation II in an organism or community that the file does not name
Subsystem of R_intestinalis_L182 (cumbof/muODE), a genome-scale metabolic model of an organism or community that the file does not name. It holds 8 reactions and 7 genes.

1. L-Aspartate:2-oxoglutarate aminotransferase, EC 2.6.1.1, 2.6.1.57, 2.6.1.27
   2-Oxoglutarate + L-Aspartate <=> L-Glutamate + Oxaloacetate  (cytosol)
   Genes: LR027880_1_1170 or LR027880_1_3158 or LR027880_1_3171 or LR027880_1_3347 or LR027880_1_3882

2. L-Phenylalanine:2-oxoglutarate aminotransferase, EC 2.6.1.1, 2.6.1.57, 2.6.1.27
   2-Oxoglutarate + L-Phenylalanine <=> L-Glutamate + Phenylpyruvate  (cytosol)
   Genes: LR027880_1_1170 or LR027880_1_3158 or LR027880_1_3171 or LR027880_1_3347 or LR027880_1_3882

3. L-Tyrosine:2-oxoglutarate aminotransferase, EC 2.6.1.1, 2.6.1.57, 2.6.1.27
   2-Oxoglutarate + L-Tyrosine <=> L-Glutamate + p-hydroxyphenylpyruvate  (cytosol)
   Genes: LR027880_1_1170 or LR027880_1_3158 or LR027880_1_3171 or LR027880_1_3347 or LR027880_1_3882

4. L-Cysteine:2-oxoglutarate aminotransferase, EC 2.6.1.1, 2.6.1.57, 2.6.1.27
   2-Oxoglutarate + L-Cysteine <=> L-Glutamate + Mercaptopyruvate  (cytosol)
   Genes: LR027880_1_1170 or LR027880_1_3158 or LR027880_1_3171 or LR027880_1_3347 or LR027880_1_3882

5. L-Cysteate:2-oxoglutarate aminotransferase, EC 2.6.1.1, 2.6.1.57, 2.6.1.27
   2-Oxoglutarate + L-Cysteate <=> L-Glutamate + 3-Sulfopyruvate  (cytosol)
   Genes: LR027880_1_1170 or LR027880_1_3158 or LR027880_1_3171 or LR027880_1_3347 or LR027880_1_3882

6. 3-Sulfino-L-alanine:2-oxoglutarate aminotransferase, EC 2.6.1.1, 2.6.1.57, 2.6.1.27
   2-Oxoglutarate + 3-Sulfinoalanine <=> L-Glutamate + 3-Sulfinopyruvate  (cytosol)
   Genes: LR027880_1_1170 or LR027880_1_3158 or LR027880_1_3171 or LR027880_1_3347 or LR027880_1_3882

7. L-erythro-4-Hydroxyglutamate:2-oxoglutarate aminotransferase, EC 2.6.1.1, 2.6.1.57, 2.6.1.27
   2-Oxoglutarate + (2S,4R)-2-amino-4-hydroxypentanedioate <=> L-Glutamate + (2R)-2-hydroxy-4-oxopentanedioate  (cytosol)
   Genes: LR027880_1_1170 or LR027880_1_3158 or LR027880_1_3171 or LR027880_1_3347 or LR027880_1_3882

8. L-Aspartate ammonia-lyase, EC 3.5.1.38, 3.5.1.1
   L-Aspartate => NH3 + Fumarate  (cytosol)
   Genes: LR027880_1_3076 or LR027880_1_1549